iPfu, Genome-scale metabolic model of Pyrococcus furiosus Strain DSM 3638 (zhanglab/GEM-iPfu): "Central carbon metabolism, Pentose bisphosphate pathway"
Organism: an organism or community that the file does not name
8 reactions and 6 genes.

1. AMP phosphorylase (AMPpase) (R10836), EC 2.4.2.57
   Phosphate + AMP -> Adenine + D-Ribose 1,5-bisphosphate (R15P)  (cytosol)
   Genes: PF1607
   Evidence: PMID 23065974

2. Adenosine phosphorylase (APP) (app)
   Phosphate + Adenosine <-> Adenine + alpha-D-Ribose 1-phosphate (R1P)  (cytosol)
   Genes: PF0016
   Evidence: PMID 25822915

3. ADP-dependent ribose-1-phosphate 5-kinase (R1P kinase) (R11535), EC 2.7.1.212
   ADP + alpha-D-Ribose 1-phosphate (R1P) -> AMP + D-Ribose 1,5-bisphosphate (R15P)  (cytosol)
   Genes: PF1886
   Evidence: PMID 25822915

4. Ribose 1,5-bisphosphate isomerase (R15P isomerase) (R10555), EC 5.3.1.29
   D-Ribose 1,5-bisphosphate (R15P) -> D-Ribulose 1,5-bisphosphate (RuBP)  (cytosol)
   Genes: PF0122
   Evidence: PMID 17303759

5. Ribulose 1,5-bisphosphate carboxylase (RubisCO), type III (R00024), EC 4.1.1.39
   H2O + CO2 + D-Ribulose 1,5-bisphosphate (RuBP) <-> 2 3-Phospho-D-glycerate (3PG)  (cytosol)
   Genes: PF1156
   Evidence: PMID 17303759

6. Guanosine phosphorylase (GPP) (gpp)
   Phosphate + Guanosine <-> Guanine + alpha-D-Ribose 1-phosphate (R1P)  (cytosol)
   Genes: PF0853
   Evidence: PMID 25822915

7. CMP phosphorylase (CMPpase) (R10837), EC 2.4.2.57
   Phosphate + CMP -> Cytosine + D-Ribose 1,5-bisphosphate (R15P)  (cytosol)
   Genes: PF1607
   Evidence: PMID 23065974

8. UMP phosphorylase (UMPpase) (R10838), EC 2.4.2.57
   Phosphate + UMP -> Uracil + D-Ribose 1,5-bisphosphate (R15P)  (cytosol)
   Genes: PF1607
   Evidence: PMID 23065974